One subsystem of KBase model GCF_000960975.1, a genome-scale metabolic model of Martelella endophytica: 3 reactions and 2 genes.
The model file names no subsystems; reactions are grouped by the subsystem or pathway that their identifiers have in BiGG, VMH, KEGG or MetaCyc, so a group may be only a fragment of its pathway.

1. AMP,sulfite:thioredoxin-disulfide oxidoreductase(adenosine-5'-phosphosulfate-forming), EC 1.8.4.10
   APS + trdrd => AMP + H+ + Sulfite + trdox  (cytosol)
   Genes: TM49_RS01050

2. hydrogen-sulfide:NADP+ oxidoreductase, EC 1.8.1.2, 1.8.2.2
   3 H2O + 3 NADP + H2S <=> 3 NADPH + 3 H+ + Sulfite  (cytosol)
   Genes: TM49_RS16470

3. adenosine 3',5'-bisphosphate,sulfite:oxidized-thioredoxin oxidoreductase (3'-phosphoadenosine-5'-phosphosulfate -forming), EC 1.8.4.8
   3-phosphoadenylylsulfate + trdrd => Adenosine 3-5-bisphosphate + H+ + Sulfite + trdox  (cytosol)
   Genes: TM49_RS01050

Genes: TM49_RS01050, TM49_RS16470

Subsystem: Sulfur metabolism